One subsystem of AGORA2 Streptococcus agalactiae LMG 15085, a genome-scale metabolic model of Streptococcus agalactiae LMG 15085, version 2.01: 3 reactions and 3 genes.

1. Glycolate dehydrogenase (NAD), EC 1.1.1.26
   glyoxylate + proton + Nicotinamide adenine dinucleotide - reduced -> glycolate + Nicotinamide adenine dinucleotide  (cytosol)
   Genes: (SAG0084_RS112255 and SAG0084_RS112255) or SAG0084_RS112255

2. Glycolate Dehydrogenase (NADP), EC 1.1.1.79
   glyoxylate + proton + Nicotinamide adenine dinucleotide phosphate - reduced -> glycolate + Nicotinamide adenine dinucleotide phosphate  (cytosol)
   Genes: SAG0084_RS112255 and SAG0084_RS112255

3. hydroxypyruvate isomerase, EC 5.3.1.22
   3-hydroxypyruvate <-> 2-Hydroxy-3-oxopropanoate  (cytosol)
   Genes: WP_001869113.1 or WP_000686152.1

Genes: SAG0084_RS112255, WP_001869113.1, WP_000686152.1

Subsystem: Glyoxylate and dicarboxylate metabolism